One subsystem of Path2Models BMID000000140849, a genome-scale metabolic model of Alicyclobacillus acidocaldarius (strain Tc-4-1): 25 reactions and 26 genes.
The model assigns no subsystems; reactions are grouped by the KEGG pathway of their KEGG reaction, so a group may be only a fragment of its pathway. Arrows are two-way because the pipeline did not curate directions.

1. oxalosuccinate carboxy-lyase (2-oxoglutarate-forming), EC 1.1.1.41, 1.1.1.42, 4.1.1.-
   H(+) + oxalatosuccinate(3-) ⇌ CO(2) + 2-oxoglutarate  (intracellular)
   Genes: TC41_1447 or TC41_2632

2. R00621, EC 1.2.4.2
   2 H(+) + 2-oxoglutarate + Thiamine diphosphate ⇌ CO(2) + 3-Carboxy-1-hydroxypropyl-ThPP  (intracellular)
   Genes: TC41_2266 or TC41_0585 or TC41_2265

3. R03316, EC 1.2.4.2
   [Dihydrolipoyllysine-residue succinyltransferase] S-succinyldihydrolipoyllysine + Thiamine diphosphate ⇌ 3-Carboxy-1-hydroxypropyl-ThPP + Enzyme N6-(lipoyl)lysine  (intracellular)
   Genes: TC41_2266 or TC41_0585 or TC41_2265

4. R03270, EC 1.2.4.1
   H(+) + [Dihydrolipoyllysine-residue acetyltransferase] S-acetyldihydrolipoyllysine + Thiamine diphosphate ⇌ 2-Hydroxyethyl-ThPP + Enzyme N6-(lipoyl)lysine  (intracellular)
   Genes: TC41_0587 or TC41_0588 or TC41_0824 or TC41_0825 or TC41_0912 or TC41_0913 or TC41_0585 or TC41_0586 or TC41_0826

5. pyruvate:thiamin diphosphate acetaldehydetransferase (decarboxylating), EC 1.2.4.1, 2.2.1.6, 4.1.1.1
   H(+) + H(+) + pyruvate + Thiamine diphosphate ⇌ CO(2) + 2-Hydroxyethyl-ThPP  (intracellular)
   Genes: TC41_0587 or TC41_0588 or TC41_0824 or TC41_0825 or TC41_0912 or TC41_0913 or TC41_2354 or TC41_2355 or TC41_0585 or TC41_0586 or TC41_0826

6. pyruvate:ferredoxin 2-oxidoreductase (CoA-acetylating), EC 1.2.7.-, 1.2.7.1
   H(+) + CO(2) + reduced ferredoxin + acetyl-CoA(4-) ⇌ CoA + oxidized ferredoxin + pyruvate  (intracellular)
   Genes: TC41_0585 or TC41_0586 or TC41_0587 or TC41_0588 or TC41_0824 or TC41_0825 or TC41_0826 or TC41_0912 or TC41_0913

7. 2-oxoglutarate:ferredoxin oxidoreductase (decarboxylating), EC 1.2.7.3
   2 H(+) + CO(2) + 2 reduced ferredoxin + succinyl-CoA(5-) ⇌ CoA + 2 oxidized ferredoxin + 2-oxoglutarate  (intracellular)
   Genes: TC41_0585 or TC41_2265 or TC41_2266

8. Isocitrate:NAD+ oxidoreductase (decarboxylating), EC 1.1.1.286, 1.1.1.41
   NAD(+) + isocitrate(3-) ⇌ NADH(2-) + CO(2) + 2-oxoglutarate  (intracellular)
   Genes: TC41_1447 or TC41_2632

9. ATP:oxaloacetate carboxy-lyase (transphosphorylating;phosphoenolpyruvate-forming), EC 4.1.1.49
   CO(2) + ADP + phosphoenolpyruvate ⇌ ATP + oxaloacetate  (intracellular)
   Genes: TC41_2257

10. acetyl-CoA:oxaloacetate C-acetyltransferase (thioester-hydrolysing), EC 2.3.3.1, 2.3.3.3, 4.1.3.7
   H2O + acetyl-CoA(4-) + oxaloacetate ⇌ H(+) + CoA + citrate  (intracellular)
   Genes: TC41_0773 or TC41_2347

11. citrate hydro-lyase (cis-aconitate-forming), EC 4.2.1.3, 4.2.1.4
   H2O + cis-aconitate(3-) ⇌ citrate  (intracellular)
   Genes: TC41_0926

12. acetyl-CoA:oxaloacetate C-acetyltransferase [(pro-S)-carboxymethyl-forming, ADP-phosphorylating], EC 2.3.3.8, 4.1.3.6
   CoA + citrate + ATP ⇌ acetyl-CoA(4-) + oxaloacetate + ADP + phosphate  (intracellular)
   Genes: TC41_0773 or TC41_2347

13. acetyl-CoA:enzyme N6-(dihydrolipoyl)lysine S-acetyltransferase, EC 2.3.1.12
   dihydrolipoylprotein + acetyl-CoA(4-) ⇌ CoA + [Dihydrolipoyllysine-residue acetyltransferase] S-acetyldihydrolipoyllysine  (intracellular)
   Genes: TC41_0586 or TC41_0826 or TC41_0585 or TC41_0587 or TC41_0588 or TC41_0824 or TC41_0825 or TC41_0912 or TC41_0913

14. (S)-malate:NAD+ oxidoreductase, EC 1.1.1.299, 1.1.1.37, 1.1.1.38
   H(+) + NADH(2-) + oxaloacetate ⇌ NAD(+) + (S)-malate  (intracellular)
   Genes: TC41_2631

15. (S)-malate hydro-lyase (fumarate-forming), EC 4.2.1.2
   H2O + fumarate(2-) ⇌ (S)-malate  (intracellular)
   Genes: TC41_0705

16. enzyme N6-(dihydrolipoyl)lysine:NAD+ oxidoreductase, EC 1.8.1.4
   H(+) + NADH(2-) + Enzyme N6-(lipoyl)lysine ⇌ dihydrolipoylprotein + NAD(+)  (intracellular)
   Genes: TC41_0585 or TC41_2265 or TC41_2266 or TC41_0586 or TC41_0587 or TC41_0588 or TC41_0824 or TC41_0825 or TC41_0826 or TC41_0912 or TC41_0913

17. succinyl-CoA:enzyme N6-(dihydrolipoyl)lysine S-succinyltransferase, EC 2.3.1.61
   dihydrolipoylprotein + succinyl-CoA(5-) ⇌ CoA + [Dihydrolipoyllysine-residue succinyltransferase] S-succinyldihydrolipoyllysine  (intracellular)
   Genes: TC41_2265 or TC41_0585 or TC41_2266

18. GTP:oxaloacetate carboxy-lyase (adding GTP;phosphoenolpyruvate-forming), EC 4.1.1.32
   H(+) + oxaloacetate + GTP ⇌ CO(2) + GDP(2-) + phosphoenolpyruvate  (intracellular)
   Genes: TC41_2257

19. ITP:oxaloacetate carboxy-lyase (adding ITP; phosphoenolpyruvate-forming), EC 4.1.1.32, 4.1.1.49
   H(+) + CO(2) + phosphoenolpyruvate + IDP ⇌ ITP(3-) + oxaloacetate  (intracellular)
   Genes: TC41_2257

20. Succinate:CoA ligase (IDP-forming), EC 6.2.1.4
   H(+) + phosphate + IDP + succinyl-CoA(5-) ⇌ CoA + succinate(2-) + ITP(3-)  (intracellular)
   Genes: TC41_1305 or TC41_1307

21. Succinate:CoA ligase (ADP-forming), EC 6.2.1.4, 6.2.1.5
   ADP + phosphate + succinyl-CoA(5-) ⇌ CoA + succinate(2-) + ATP  (intracellular)
   Genes: TC41_1305 or TC41_1307

22. Succinate:CoA ligase (GDP-forming), EC 6.2.1.4
   H(+) + CoA + succinate(2-) + GTP ⇌ GDP(2-) + phosphate + succinyl-CoA(5-)  (intracellular)
   Genes: TC41_1305 or TC41_1307

23. Succinate:ubiquinone oxidoreductase, EC 1.3.5.1
   succinate(2-) + Ubiquinone ⇌ Ubiquinol + fumarate(2-)  (intracellular)
   Genes: TC41_1959 or TC41_1960 or TC41_1961

24. Isocitrate:NADP+ oxidoreductase, EC 1.1.1.42
   H(+) + oxalatosuccinate(3-) + NADPH ⇌ NADP(+) + isocitrate(3-)  (intracellular)
   Genes: TC41_1447 or TC41_2632

25. isocitrate hydro-lyase (cis-aconitate-forming), EC 4.2.1.3
   H2O + cis-aconitate(3-) ⇌ isocitrate(3-)  (intracellular)
   Genes: TC41_0926

Genes: TC41_0587, TC41_0588, TC41_0824, TC41_0825, TC41_0912, TC41_0913, TC41_2354, TC41_2355, TC41_0585, TC41_0586, TC41_0826, TC41_2265, TC41_2266, TC41_1305, TC41_1307, TC41_1447, TC41_2632, TC41_0705, TC41_0926, TC41_0773, TC41_2347, TC41_2631, TC41_2257, TC41_1959, TC41_1960, TC41_1961

Subsystem: Citrate cycle (TCA cycle)